One subsystem of SRR9274664.asm1 (Gibbons-Lab/2021_microbiome_course_data), a genome-scale metabolic model of an organism or community that the file does not name: 94 reactions and 3 genes.
The model file names no subsystems; reactions are grouped by the subsystem or pathway that their identifiers have in BiGG, VMH, KEGG or MetaCyc, so a group may be only a fragment of its pathway.

1. 3 Hydroxyacyl ACPCoA Transacylase
   (R)-3-Hydroxyoctanoyl-[acyl-carrier protein] + CoA ⇌ Acyl carrier protein + (R)-Hydroxyoctanoyl-CoA  (cytosol)

2. 3 hydroxyacyl Coa dehydratase   3R  3 hydroxyoctanoyl CoA
   (R)-Hydroxyoctanoyl-CoA ⇌ H2O + Trans-Oct-2-enoyl-CoA  (cytosol)
   Genes: k141_38_37

3. R hydroxy acyl CoA thioesterase  C80
   (R)-Hydroxyoctanoyl-CoA + H2O → 3 hydroxyoctanoic acid + CoA + H+  (cytosol)

4. R 3 Hydroxyacid Acyl CoA Synthetase  C80
   3 hydroxyoctanoic acid + ATP + CoA → (R)-Hydroxyoctanoyl-CoA + AMP + Diphosphate  (cytosol)
   Genes: k141_9_146

5. 3R  3 Hydroxyacyl CoANADP oxidoreductase, EC 1.1.1.36
   3-Oxooctanoyl-CoA + H+ + NADPH ⇌ (R)-Hydroxyoctanoyl-CoA + NADP+  (cytosol)
   Genes: k141_9_24

6. R 3 Hydroxyacid Acyl CoA Synthetase  C40
   ATP + (R)-3-Hydroxybutanoate + CoA → (R)-3-Hydroxybutyryl-CoA + AMP + Diphosphate  (cytosol)
   Genes: k141_9_146

7. 3R  3 Hydroxyacyl CoANADP oxidoreductase, EC 1.1.1.36
   3-Oxodecanoyl-CoA + H+ + NADPH ⇌ (R)-Hydroxydecanoyl-CoA + NADP+  (cytosol)
   Genes: k141_9_24

8. 3 hydroxyacyl Coa dehydratase   3R  3 hydroxydecanoyl CoA
   (R)-Hydroxydecanoyl-CoA ⇌ Trans-Dec-2-enoyl-CoA + H2O  (cytosol)
   Genes: k141_38_37

9. R hydroxy acyl CoA thioesterase  C100
   (R)-Hydroxydecanoyl-CoA + H2O → 3 hydroxydecanoic acid + CoA + H+  (cytosol)

10. R 3 Hydroxyacid Acyl CoA Synthetase  C100
   3 hydroxydecanoic acid + ATP + CoA → (R)-Hydroxydecanoyl-CoA + AMP + Diphosphate  (cytosol)
   Genes: k141_9_146

11. R  Hydroxyacyl CoANADP oxidoreductase
   3-Oxododecanoyl-CoA + H+ + NADPH ⇌ (R)-3-Hydroxydodecanoyl-CoA + NADP+  (cytosol)
   Genes: k141_9_24

12. 3 hydroxyacyl Coa dehydratase   3R  3 hydroxydodecanoyl CoA
   (R)-3-Hydroxydodecanoyl-CoA ⇌ Trans-Dodec-2-enoyl-CoA + H2O  (cytosol)
   Genes: k141_38_37

13. R hydroxy acyl CoA thioesterase  C120
   (R)-3-Hydroxydodecanoyl-CoA + H2O → 3 Hydroxydodecanoic acid + CoA + H+  (cytosol)

14. R 3 Hydroxyacid Acyl CoA Synthetase  C120
   3 Hydroxydodecanoic acid + ATP + CoA → (R)-3-Hydroxydodecanoyl-CoA + AMP + Diphosphate  (cytosol)
   Genes: k141_9_146

15. R  Hydroxyacyl CoANADP oxidoreductase
   3 oxo 5Z dodedecenyl CoA + H+ + NADPH ⇌ (R)-Hydroxydodecanoyl-5-en-CoA + NADP+  (cytosol)
   Genes: k141_9_24

16. 3 hydroxyacyl Coa dehydratase   3R  3 hydroxy  5Z  dodedecenyl CoA
   (R)-Hydroxydodecanoyl-5-en-CoA ⇌ Trans cis dodedeca 2 5 dienoyl CoA + H2O  (cytosol)
   Genes: k141_38_37

17. R hydroxy acyl CoA thioesterase  C121
   (R)-Hydroxydodecanoyl-5-en-CoA + H2O → 3 Hydroxydodecanoic 5 en acid + CoA + H+  (cytosol)

18. R 3 Hydroxyacid Acyl CoA Synthetase  C121
   3 Hydroxydodecanoic 5 en acid + ATP + CoA → (R)-Hydroxydodecanoyl-5-en-CoA + AMP + Diphosphate  (cytosol)
   Genes: k141_9_146

19. R  Hydroxyacyl CoANADP oxidoreductase
   3 oxo 6Z dodedecenyl CoA + H+ + NADPH ⇌ 3 hydroxy 6Z dodedecenyl CoA + NADP+  (cytosol)
   Genes: k141_9_24

20. 3 hydroxyacyl Coa dehydratase   R  3 hydroxy  6Z  dodedecenyl CoA
   3 hydroxy 6Z dodedecenyl CoA ⇌ Trans cis dodedec 2 6 dienoyl CoA + H2O  (cytosol)
   Genes: k141_38_37

21. R hydroxy acyl CoA thioesterase  C121d6
   3 hydroxy 6Z dodedecenyl CoA + H2O → 3 Hydroxydodecanoic 6 en acid + CoA + H+  (cytosol)

22. R 3 Hydroxyacid Acyl CoA Synthetase  C121d6
   3 Hydroxydodecanoic 6 en acid + ATP + CoA → 3 hydroxy 6Z dodedecenyl CoA + AMP + Diphosphate  (cytosol)
   Genes: k141_9_146

23. 3R  3 Hydroxyacyl CoANADP oxidoreductase, EC 1.1.1.36
   3-Oxotetradecanoyl-CoA + H+ + NADPH ⇌ (R)-3-hydroxytetradecanoyl-coa + NADP+  (cytosol)
   Genes: k141_9_24

24. 3 hydroxyacyl Coa dehydratase   3R  3 hydroxytetradecanoyl CoA
   (R)-3-hydroxytetradecanoyl-coa ⇌ H2O + Trans-Tetradec-2-enoyl-CoA  (cytosol)
   Genes: k141_38_37

25. R hydroxy acyl CoA thioesterase  C140
   (R)-3-hydroxytetradecanoyl-coa + H2O → 3 Hydroxytetradecanoic acid + CoA + H+  (cytosol)

26. R 3 Hydroxyacid Acyl CoA Synthetase  C140
   3 Hydroxytetradecanoic acid + ATP + CoA → (R)-3-hydroxytetradecanoyl-coa + AMP + Diphosphate  (cytosol)
   Genes: k141_9_146

27. R  Hydroxyacyl CoANADP oxidoreductase
   3 oxo 5Z tetradecenyl CoA + H+ + NADPH ⇌ 3 hydroxy 5Z tetradecenyl CoA + NADP+  (cytosol)
   Genes: k141_9_24

28. 3 hydroxyacyl Coa dehydratase   3R  3 hydroxy  5Z  tetradecenyl CoA
   3 hydroxy 5Z tetradecenyl CoA ⇌ H2O + Trans cis tetradeca 2 5 dienoyl CoA  (cytosol)
   Genes: k141_38_37

29. R hydroxy acyl CoA thioesterase  C141
   3 hydroxy 5Z tetradecenyl CoA + H2O → 3 hydroxy 5Z tetradecenic acid + CoA + H+  (cytosol)

30. R 3 Hydroxyacid Acyl CoA Synthetase  C141
   3 hydroxy 5Z tetradecenic acid + ATP + CoA → 3 hydroxy 5Z tetradecenyl CoA + AMP + Diphosphate  (cytosol)
   Genes: k141_9_146

31. R  Hydroxyacyl CoANADP oxidoreductase
   3 oxo 7Z tetradecenyl CoA + H+ + NADPH ⇌ (R)-3-hydroxy-cis-myristol-7-eoyl-CoA + NADP+  (cytosol)
   Genes: k141_9_24

32. 3 hydroxyacyl Coa dehydratase   3R  3 hydroxy  7Z  tetradecenyl CoA
   (R)-3-hydroxy-cis-myristol-7-eoyl-CoA ⇌ H2O + Trans cis tetradeca 2 7 dienoyl CoA  (cytosol)
   Genes: k141_38_37

33. R hydroxy acyl CoA thioesterase  C141
   (R)-3-hydroxy-cis-myristol-7-eoyl-CoA + H2O → 3 hydroxy cis myristol 7 en + CoA + H+  (cytosol)

34. R 3 Hydroxyacid Acyl CoA Synthetase  C141
   3 hydroxy cis myristol 7 en + ATP + CoA → (R)-3-hydroxy-cis-myristol-7-eoyl-CoA + AMP + Diphosphate  (cytosol)
   Genes: k141_9_146

35. R  Hydroxyacyl CoANADP oxidoreductase
   3 oxo 5Z 8Z tetradec dienyl CoA + H+ + NADPH ⇌ 3 hydroxy 5Z 8Z tetradecedienyl CoA + NADP+  (cytosol)
   Genes: k141_9_24

36. 3 hydroxyacyl Coa dehydratase   3R  3 hydroxy 5Z 8Z  tetradecedienyl CoA
   3 hydroxy 5Z 8Z tetradecedienyl CoA ⇌ H2O + Trans cis cis tetradec 2 5 8 trienoyl CoA  (cytosol)
   Genes: k141_38_37

37. R hydroxy acyl CoA thioesterase  C142
   3 hydroxy 5Z 8Z tetradecedienyl CoA + H2O → 3 hydroxy 5Z 8Z tetradecedienic acid + CoA + H+  (cytosol)

38. R 3 Hydroxyacid Acyl CoA Synthetase  C142
   3 hydroxy 5Z 8Z tetradecedienic acid + ATP + CoA → 3 hydroxy 5Z 8Z tetradecedienyl CoA + AMP + Diphosphate  (cytosol)
   Genes: k141_9_146

39. 3R  3 Hydroxyacyl CoANADP oxidoreductase, EC 1.1.1.36
   3-Oxohexanoyl-CoA + H+ + NADPH ⇌ (R)-Hydroxyhexanoyl-CoA + NADP+  (cytosol)
   Genes: k141_9_24

40. 3 hydroxyacyl Coa dehydratase   3R  3 hydroxyhexanoyl CoA
   (R)-Hydroxyhexanoyl-CoA ⇌ H2O + Trans-Hex-2-enoyl-CoA  (cytosol)
   Genes: k141_38_37

41. R hydroxy acyl CoA thioesterase  C60
   (R)-Hydroxyhexanoyl-CoA + H2O → 3 hydroxyhexanoic acid + CoA + H+  (cytosol)

42. R 3 Hydroxyacid Acyl CoA Synthetase  C60
   3 hydroxyhexanoic acid + ATP + CoA → (R)-Hydroxyhexanoyl-CoA + AMP + Diphosphate  (cytosol)
   Genes: k141_9_146

43. 3R  3 Hydroxyacyl CoANADP oxidoreductase
   3 oxoheptanoyl CoA + H+ + NADPH ⇌ 3 Hydroxyheptanoyl CoA + NADP+  (cytosol)
   Genes: k141_9_24

44. 3 hydroxyacyl Coa dehydratase   3R  3 hydroxyheptanoyl CoA
   3 Hydroxyheptanoyl CoA ⇌ H2O + Hep 2 enoyl CoA  (cytosol)
   Genes: k141_38_37

45. R hydroxy acyl CoA thioesterase  C70
   3 Hydroxyheptanoyl CoA + H2O → 3 hydroxyheptanoic acid + CoA + H+  (cytosol)

46. R 3 Hydroxyacid Acyl CoA Synthetase  C70
   3 hydroxyheptanoic acid + ATP + CoA → 3 Hydroxyheptanoyl CoA + AMP + Diphosphate  (cytosol)
   Genes: k141_9_146

47. 3R  3 Hydroxyacyl CoANADP oxidoreductase
   3 Oxononanoyl CoA + H+ + NADPH ⇌ 3 Hydroxynonanoyl CoA + NADP+  (cytosol)
   Genes: k141_9_24

48. 3 hydroxyacyl Coa dehydratase   3R  3 hydroxynonanoyl CoA
   3 Hydroxynonanoyl CoA ⇌ H2O + Nona 2 enoyl CoA  (cytosol)
   Genes: k141_38_37

49. R hydroxy acyl CoA thioesterase  C90
   3 Hydroxynonanoyl CoA + H2O → 3 hydroxynonanoic acid + CoA + H+  (cytosol)

50. R 3 Hydroxyacid Acyl CoA Synthetase  C90
   3 hydroxynonanoic acid + ATP + CoA → 3 Hydroxynonanoyl CoA + AMP + Diphosphate  (cytosol)
   Genes: k141_9_146

51. R  Hydroxyacyl CoANADP oxidoreductase
   3 Oxophenyldecanoyl CoA + H+ + NADPH ⇌ 3 Hydroxyphenyldecanoyl CoA + NADP+  (cytosol)
   Genes: k141_9_24

52. 3 hydroxyacyl Coa dehydratase   3R  3 hydroxyphenyldecanoyl CoA
   3 Hydroxyphenyldecanoyl CoA ⇌ H2O + Phenyl deca 2 enoyl CoA  (cytosol)
   Genes: k141_38_37

53. R hydroxy phenyl acyl CoA thioesterase  Phenyl C100
   3 Hydroxyphenyldecanoyl CoA + H2O → 3 Hydroxy 10 phenyldecanoic acid + CoA + H+  (cytosol)

54. R 3 Hydroxyacid Acyl CoA Synthetase  Phenyl C100
   3 Hydroxy 10 phenyldecanoic acid + ATP + CoA → 3 Hydroxyphenyldecanoyl CoA + AMP + Diphosphate  (cytosol)
   Genes: k141_9_146

55. R  Hydroxyacyl CoANADP oxidoreductase
   3 Oxophenylbutanoyl CoA + H+ + NADPH ⇌ 3 Hydroxyphenylbutanoyl CoA + NADP+  (cytosol)
   Genes: k141_9_24

56. 3 hydroxyacyl Coa dehydratase   3R  3 hydroxyphenylbutanoyl CoA
   3 Hydroxyphenylbutanoyl CoA ⇌ H2O + 4 Phenyl but 2 enoyl CoA  (cytosol)
   Genes: k141_38_37

57. R hydroxy phenyl acyl CoA thioesterase  Phenyl C40
   3 Hydroxyphenylbutanoyl CoA + H2O → 3 Hydroxyphenylbutanoic acid + CoA + H+  (cytosol)

58. R 3 Hydroxyacid Acyl CoA Synthetase  Phenyl C40
   3 Hydroxyphenylbutanoic acid + ATP + CoA → 3 Hydroxyphenylbutanoyl CoA + AMP + Diphosphate  (cytosol)
   Genes: k141_9_146

59. R  Hydroxyacyl CoANADP oxidoreductase
   3 Oxophenylpentanoyl CoA + H+ + NADPH ⇌ 3 Hydroxyphenylpentanoyl CoA + NADP+  (cytosol)
   Genes: k141_9_24

60. 3 hydroxyacyl Coa dehydratase   3R  3 hydroxyphenylpentanoyl CoA
   3 Hydroxyphenylpentanoyl CoA ⇌ H2O + Phenyl pent 2 enoyl CoA  (cytosol)
   Genes: k141_38_37

61. R hydroxy phenyl acyl CoA thioesterase  Phenyl C50
   3 Hydroxyphenylpentanoyl CoA + H2O → 3 Hydroxy 5 phenylpentanoic acic + CoA + H+  (cytosol)

62. R 3 Hydroxyacid Acyl CoA Synthetase  Phenyl C50
   3 Hydroxy 5 phenylpentanoic acic + ATP + CoA → 3 Hydroxyphenylpentanoyl CoA + AMP + Diphosphate  (cytosol)
   Genes: k141_9_146

63. R  Hydroxyacyl CoANADP oxidoreductase
   3 Oxophenylhexanoyl CoA + H+ + NADPH ⇌ 3 Hydroxyphenylhexanoyl CoA + NADP+  (cytosol)
   Genes: k141_9_24

64. 3 hydroxyacyl Coa dehydratase   3R  3 hydroxyphenylhexanoyl CoA
   3 Hydroxyphenylhexanoyl CoA ⇌ H2O + Phenyl hexa 2 enoyl CoA  (cytosol)
   Genes: k141_38_37

65. R hydroxy phenyl acyl CoA thioesterase  Phenyl C60
   3 Hydroxyphenylhexanoyl CoA + H2O → 3 Hydroxy 6 phenylhexanoic acid + CoA + H+  (cytosol)

66. R 3 Hydroxyacid Acyl CoA Synthetase  Phenyl C60
   3 Hydroxy 6 phenylhexanoic acid + ATP + CoA → 3 Hydroxyphenylhexanoyl CoA + AMP + Diphosphate  (cytosol)
   Genes: k141_9_146

67. R  Hydroxyacyl CoANADP oxidoreductase
   3 Oxophenylheptanoyl CoA + H+ + NADPH ⇌ 3 Hydroxyphenylheptanoyl CoA + NADP+  (cytosol)
   Genes: k141_9_24

68. 3 hydroxyacyl Coa dehydratase   3R  3 hydroxyphenylheptanoyl CoA
   3 Hydroxyphenylheptanoyl CoA ⇌ H2O + Phenyl hepta 2 enoyl CoA  (cytosol)
   Genes: k141_38_37

69. R hydroxy phenyl acyl CoA thioesterase  Phenyl C70
   3 Hydroxyphenylheptanoyl CoA + H2O → 3 Hydroxy 7 phenylheptanoic acid + CoA + H+  (cytosol)

70. R 3 Hydroxyacid Acyl CoA Synthetase  Phenyl C70
   3 Hydroxy 7 phenylheptanoic acid + ATP + CoA → 3 Hydroxyphenylheptanoyl CoA + AMP + Diphosphate  (cytosol)
   Genes: k141_9_146

71. R  Hydroxyacyl CoANADP oxidoreductase
   3 Oxophenyloctanoyl CoA + H+ + NADPH ⇌ 3 Hydroxyphenyloctanoyl CoA + NADP+  (cytosol)
   Genes: k141_9_24

72. 3 hydroxyacyl Coa dehydratase   3R  3 hydroxyphenyloctanoyl CoA
   3 Hydroxyphenyloctanoyl CoA ⇌ H2O + Phenyl octa 2 enoyl CoA  (cytosol)
   Genes: k141_38_37

73. R hydroxy phenyl acyl CoA thioesterase  Phenyl C80
   3 Hydroxyphenyloctanoyl CoA + H2O → 3 Hydroxy 8 phenyloctanoic acid + CoA + H+  (cytosol)

74. R 3 Hydroxyacid Acyl CoA Synthetase  Phenyl C80
   3 Hydroxy 8 phenyloctanoic acid + ATP + CoA → 3 Hydroxyphenyloctanoyl CoA + AMP + Diphosphate  (cytosol)
   Genes: k141_9_146

75. R  Hydroxyacyl CoANADP oxidoreductase
   3 Oxophenylnonanoyl CoA + H+ + NADPH ⇌ 3 Hydroxyphenylnonanoyl CoA + NADP+  (cytosol)
   Genes: k141_9_24

76. 3 hydroxyacyl Coa dehydratase   3R  3 hydroxyphenylnonanoyl CoA
   3 Hydroxyphenylnonanoyl CoA ⇌ H2O + Phenyl nona 2 enoyl CoA  (cytosol)
   Genes: k141_38_37

77. R hydroxy phenyl acyl CoA thioesterase  Phenyl C90
   3 Hydroxyphenylnonanoyl CoA + H2O → 3 Hydroxy 9 phenylnonanoic acid + CoA + H+  (cytosol)

78. R 3 Hydroxyacid Acyl CoA Synthetase  Phenyl C90
   3 Hydroxy 9 phenylnonanoic acid + ATP + CoA → 3 Hydroxyphenylnonanoyl CoA + AMP + Diphosphate  (cytosol)
   Genes: k141_9_146

79. R  Hydroxyacyl CoANADP oxidoreductase
   3 Oxo 6 acetylthiohexanoyl CoA + H+ + NADPH ⇌ 3 Hydroxy 6 acetylthiohexanoyl CoA + NADP+  (cytosol)
   Genes: k141_9_24

80. 3 hydroxyacyl Coa dehydratase   3R  3 hydroxy 6 acetylthiohexanoyl CoA
   3 Hydroxy 6 acetylthiohexanoyl CoA ⇌ 6 acetylthiohex 2 enoyl CoA + H2O  (cytosol)
   Genes: k141_38_37

81. R hydroxy acetylthio acyl CoA thioesterase  Acetylthio C60
   3 Hydroxy 6 acetylthiohexanoyl CoA + H2O → 3 Hydroxy 6acetylthiohexanoic acid + CoA + H+  (cytosol)

82. R 3 Hydroxyacid Acyl CoA Synthetase  Acetylthio C60
   3 Hydroxy 6acetylthiohexanoic acid + ATP + CoA → 3 Hydroxy 6 acetylthiohexanoyl CoA + AMP + Diphosphate  (cytosol)
   Genes: k141_9_146

83. R 3 Hydroxyacid Acyl CoA Synthetase  C101
   3 Hydroxy 4Z decenic acid + ATP + CoA → 3 Hydroxy 4Z decenoyl CoA + AMP + Diphosphate  (cytosol)
   Genes: k141_9_146

84. 3 hydroxyacyl Coa dehydratase   R  3 hydroxy  4Z  decenyl CoA
   3 Hydroxy 4Z decenoyl CoA ⇌ 2 trans 4 cis decadienoyl CoA + H2O  (cytosol)
   Genes: k141_38_37

85. R hydroxy phenyl acyl CoA thioesterase  C101
   3 Hydroxy 4Z decenoyl CoA + H2O → 3 Hydroxy 4Z decenic acid + CoA + H+  (cytosol)

86. R 3 Hydroxyacid Acyl CoA Synthetase  C160
   3 Hydroxyhexadecanoic acid + ATP + CoA → 3 Hydroxyhexadecanoyl CoA + AMP + Diphosphate  (cytosol)
   Genes: k141_9_146

87. 3 hydroxyacyl Coa dehydratase   3R  3 hydroxyhexadecanoyl CoA
   3 Hydroxyhexadecanoyl CoA ⇌ H2O + Trans-Hexadec-2-enoyl-CoA  (cytosol)
   Genes: k141_38_37

88. R hydroxy acyl CoA thioesterase  C160
   3 Hydroxyhexadecanoyl CoA + H2O → 3 Hydroxyhexadecanoic acid + CoA + H+  (cytosol)

89. R 3 Hydroxyacid Acyl CoA Synthetase  C50
   3 Hydroxypentanoic acid + ATP + CoA → 3 Hydroxpypentoyl CoA + AMP + Diphosphate  (cytosol)
   Genes: k141_9_146

90. 3 hydroxyacyl Coa dehydratase   3R  3 hydroxypentanoyl CoA
   3 Hydroxpypentoyl CoA ⇌ H2O + Pent-2-enoyl-CoA  (cytosol)
   Genes: k141_38_37

91. R hydroxy acyl CoA thioesterase  C50
   3 Hydroxpypentoyl CoA + H2O → 3 Hydroxypentanoic acid + CoA + H+  (cytosol)

92. R 3 Hydroxyacid Acyl CoA Synthetase  Acetylthio C40
   3 Hydroxy 4 acetylthiobutanoic acid + ATP + CoA → 3 Hydroxy 4 acetylthiobutanyl CoA + AMP + Diphosphate  (cytosol)
   Genes: k141_9_146

93. 3 hydroxyacyl Coa dehydratase   3R  3 hydroxy 4 acetylthiobutanoyl CoA
   3 Hydroxy 4 acetylthiobutanyl CoA ⇌ 4 acetylthiobut 2 enoyl CoA + H2O  (cytosol)
   Genes: k141_38_37

94. R hydroxy acetylthio acyl CoA thioesterase  Acetylthio C40
   3 Hydroxy 4 acetylthiobutanyl CoA + H2O → 3 Hydroxy 4 acetylthiobutanoic acid + CoA + H+  (cytosol)

Subsystem: PHAs Metabolism